Cardiolipin Biosynthesis CL(8:0/11:0/15:0/a-17:0) (SMP0304595)

Organism: Mus musculus
Category: Metabolite Pathway / Metabolic

Description
Cardiolipin (CL) is an important component of the inner mitochondrial membrane where it constitutes about 20% of the total lipid composition. It is essential for the optimal function of numerous enzymes that are involved in mitochondrial energy metabolism (Wikipedia). Cardiolipin biosynthesis occurs mainly in the mitochondria, but there also exists an alternative synthesis route for CDP-diacylglycerol that takes place in the endoplasmic reticulum. This second route may supplement this pathway. All membrane-localized enzymes are coloured dark green in the image. First, dihydroxyacetone phosphate (or glycerone phosphate) from glycolysis is used by the cytosolic enzyme glycerol-3-phosphate dehydrogenase [NAD(+)] to synthesize sn-glycerol 3-phosphate. Second, the mitochondrial outer membrane enzyme glycerol-3-phosphate acyltransferase esterifies an acyl-group to the sn-1 position of sn-glycerol 3-phosphate to form 1-acyl-sn-glycerol 3-phosphate (lysophosphatidic acid or LPA). Third, the enzyme 1-acyl-sn-glycerol-3-phosphate acyltransferase converts LPA into phosphatidic acid (PA or 1,2-diacyl-sn-glycerol 3-phosphate) by esterifying an acyl-group to the sn-2 position of the glycerol backbone. PA is then transferred to the inner mitochondrial membrane to continue cardiolipin synthesis. Fourth, magnesium-dependent phosphatidate cytidylyltransferase catalyzes the conversion of PA into CDP-diacylglycerol. Fifth, CDP-diacylglycerol--glycerol-3-phosphate 3-phosphatidyltransferase synthesizes phosphatidylglycerophosphate (PGP). Sixth, phosphatidylglycerophosphatase and protein-tyrosine phosphatase dephosphorylates PGP to form phosphatidylglycerol (PG). Last, cardiolipin synthase catalyzes the synthesis of cardiolipin by transferring a phosphatidyl group from a second CDP-diacylglycerol to PG. It requires a divalent metal cation cofactor.

Proteins
Glycerol-3-phosphate dehydrogenase [NAD(+)], cytoplasmic (Gpd1, P13707); Glycerol-3-phosphate dehydrogenase [NAD(+)], cytoplasmic (Gpd1, Q5DTS5); 1-Acyl-sn-glycerol-3-phosphate acyltransferase epsilon (Agpat5, Q9D1E8); 1-acyl-sn-glycerol-3-phosphate acyltransferase epsilon (Agpat5, Q8CGN6); Phosphatidate cytidylyltransferase 2 (Cds2, Q99L43); Phosphatidate cytidylyltransferase 2 (Cds2, Q6NSU1); CDP-diacylglycerol--glycerol-3-phosphate 3-phosphatidyltransferase, mitochondrial (Pgs1, Q8BHF7); CDP-diacylglycerol--glycerol-3-phosphate 3-phosphatidyltransferase, mitochondrial (Pgs1, Q8R4R7); Phosphatidylglycerophosphatase and protein-tyrosine phosphatase 1 (Ptpmt1, Q66GT5); Phosphatidylglycerophosphatase and protein-tyrosine phosphatase 1 (Ptpmt1, Q9D622); Glycerol-3-phosphate acyltransferase; Cardiolipin synthase

Genes in the diagram
Gpam, Crls1

Metabolites
Coenzyme A; Cytidine monophosphate; Cytidine triphosphate; Dihydroxyacetone phosphate; Glycerol 3-phosphate; Hydrogen Ion; LysoPA(8:0/0:0); NAD; NADH; Octanoyl-CoA; PG(16:0/16:0); Phosphate; Pyrophosphate; Undecanoyl-CoA; Water

Reactions among these elements
1. Dihydroxyacetone phosphate + NADH => Glycerol 3-phosphate + NAD; catalyst: Glycerol-3-phosphate dehydrogenase [NAD(+)], cytoplasmic (Gpd1)
2. Octanoyl-CoA + Glycerol 3-phosphate => Coenzyme A + LysoPA(8:0/0:0); catalyst: Glycerol-3-phosphate acyltransferase (Gpam)

References
PMID 3027100, PMID 3755721, PMID 3015943, PMID 1721057, PMID 16682971, PMID 16141072